AGORA2 Escherichia coli KTE70: Propanoate metabolism
Organism: Escherichia coli KTE70
15 reactions and 24 genes.

reaction | equation | compartment | EC | gene rule | PMID
2HBO: 2-Hydroxybutyrate:NAD+ Oxidoreductase | 2-Hydroxybutyrate + Nicotinamide adenine dinucleotide <-> 2-Oxobutanoate + proton + Nicotinamide adenine dinucleotide - reduced | cytosol | 1.1.1.27 | A1UC_RS08720 | -
OBTFL: 2-Oxobutanoate formate lyase | 2-Oxobutanoate + Coenzyme A -> Formate + Propanoyl-CoA | cytosol | 2.3.1.54 | (A1UC_RS04855 or A1UC_RS16595 or A1UC_RS20595 or A1UC_RS11245 or A1UC_RS06880) or A1UC_RS11245 | -
MCITS: 2-Methylcitrate Synthase | Water + Oxaloacetate + Propanoyl-CoA -> 2-methylcitrate(3-) + Coenzyme A + proton | cytosol | 2.3.3.5 | A1UC_RS06590 | -
MCITD: 2-methylcitrate dehydratase | 2-methylcitrate(3-) -> (Z)-but-2-ene-1,2,3-tricarboxylate + Water | cytosol | 4.2.1.79 | - | -
MICITD: 2-methylisocitrate dehydratase | (Z)-but-2-ene-1,2,3-tricarboxylate + Water -> (2S,3R)-3-hydroxybutane-1,2,3-tricarboxylate | cytosol | 4.2.1.99 | - | -
MCITL2: methylisocitrate lyase | (2S,3R)-3-hydroxybutane-1,2,3-tricarboxylate <-> Pyruvate + Succinate | cytosol | 4.1.3.30 | - | -
MALCOAPYRCT: Malonyl CoA pyruvate carboxytransferase | Malonyl-CoA + Pyruvate <-> Acetyl-CoA + Oxaloacetate | cytosol | - | A1UC_RS05120 | -
PYRCT: S 2 Methyl 3 oxopropanoyl CoA pyruvate carboxyltransferase | (S)-methylmalonyl-CoA(5-) + Pyruvate <-> Oxaloacetate + Propanoyl-CoA | cytosol | - | A1UC_RS05120 | -
PTA2: Phosphate acetyltransferase | hydrogenphosphate + Propanoyl-CoA -> Coenzyme A + Propanoyl phosphate | cytosol | 2.3.1.8 | WP_001571703.1 or A1UC_RS15595 | -
PPAKr: Propionate kinase | ADP + Propanoyl phosphate <-> ATP + Propionate | cytosol | 2.7.2.1 | (A1UC_RS15600 or A1UC_RS11240 or A1UC_RS04885 or WP_000095707.1) or (A1UC_RS11240 or A1UC_RS04885) or (A1UC_RS11240 or A1UC_RS04885) | -
ACCOAL: Acetate Coenzyme A Ligase (ADP-Forming) | ATP + Coenzyme A + Propionate -> ADP + hydrogenphosphate + Propanoyl-CoA | cytosol | 6.2.1.13 | (A1UC_RS06255 or WP_000078212.1) and unknown gene | -
3HPPD: 3-Hydroxypropionate Dehydrogenase | 3-hydroxypropionate + Nicotinamide adenine dinucleotide <-> proton + 3-oxopropanoate + Nicotinamide adenine dinucleotide - reduced | cytosol | 1.1.1.59 | A1UC_RS18515 | -
MMSAD5: 3-Oxopropanoate:NADP+ oxidoreductase (decarboxylating, CoA-acetylating) | Coenzyme A + 3-oxopropanoate + Nicotinamide adenine dinucleotide phosphate <-> proton + Malonyl-CoA + Nicotinamide adenine dinucleotide phosphate - reduced | cytosol | - | A1UC_RS09750 or WP_000799956.1 or WP_001289165.1 | -
AACOAT: Acetoacetyl Coenzyme A:Acetate Coa-Transferase | Acetoacetate + ATP + Coenzyme A -> Acetoacetyl-CoA + AMP + Diphosphate | cytosol | 6.2.1.16 | (A1UC_RS01990 or WP_032142809.1) and unknown gene | -
MMM2r: Methylmalonyl-CoA mutase | Succinyl-CoA <-> (R)-methylmalonyl-CoA(5-) | cytosol | 5.4.99.2 | WP_001571864.1 or A1UC_RS12710 | -